MetaCyc:UMP biosynthesis I in an organism or community that the file does not name
Subsystem of Model Exported from COBRA Toolbox (emilpaulitz/PCM), a genome-scale metabolic model of an organism or community that the file does not name. It holds 4 reactions and 7 genes.

- H2O, water + 2 Adenosine 5-triphosphate + Glutamine + Bicarbonate => 2 Adenosine 5-diphosphate + Orthophosphate + Glutamate + 2 H+, proton + Carbamoyl phosphate in the chloroplast. CBP synthase (EC 6.3.5.5), encoded by lcl_JAMSHJ010000005.1_prot_KAI5413135.1_10928 and At3g27740.
- Diphosphate, Pyrophosphate + Orotidine 5'-phosphate <=> 2 H+, proton + 5-Phosphoribosyl 1-pyrophosphate + Orotate in the chloroplast. orotidine-5'-phosphate:diphosphate phospho-alpha-D-ribosyl-transferase (EC 2.4.2.10), encoded by Potri.003G198500 or Potri.001G026300. Evidence and GPR from Uniprot or BRENDA
- Aspartate + Carbamoyl phosphate => Orthophosphate + H+, proton + N-Carbamoyl-L-aspartate in the chloroplast. carbamoyl-phosphate:L-aspartate carbamoyltransferase (EC 2.1.3.2), encoded by KIW84_020338 or lcl_JAMSHJ010000002.1_prot_KAI5433002.1_497 or lcl_JAMSHJ010000007.1_prot_KAI5385618.1_3213.
- Orotidine 5'-phosphate => CO2, carbon dioxide + 2 H+, proton + Uridine 5-phosphate in the chloroplast. orotidine-5'-phosphate carboxy-lyase (UMP-forming) (EC 4.1.1.23), encoded by Potri.003G198500 or Potri.001G026300. Evidence and GPR from Uniprot or BRENDA